A KEGG organism pathway
Organism: Actinomyces sp. oral taxon 414 (Prokaryotes > Bacteria > Actinomycetota > Actinomyces)
Genes are placed on KEGG's reference pathway by orthology. The organism may not use every step.

[Reactions]
  Hydrogen sulfide => L-Cysteine. O-Acetyl-L-serine + Hydrogen sulfide <=> L-Cysteine + Acetate (R00897, EC 2.5.1.47). Catalysed by cysteine synthase: AM609_08745.

The pathway described above: Sulfur cycle - Actinomyces sp. oral taxon 414
KEGG pathway acq01320
Class: Pathway map

[Modules complete in this genome]
  Cysteine biosynthesis, serine => cysteine (M00021)
